1415775.6 (emmamglass/PATHGENN): Transport
Organism: Clostridium baratii str. Sullivan
40 reactions.
The model file names no subsystems; reactions are grouped by the subsystem or pathway that their identifiers have in BiGG, VMH, KEGG or MetaCyc, so a group may be only a fragment of its pathway.

1. - (rxn32502_c)
   L-Glutamate [extracellular] + L-Proline [extracellular] ⇌ L-Glutamate [cytosol] + L-Proline [cytosol]

2. Light_rxn_2 (rxn31585_c)
   3 Phosphate [extracellular] + 14 H+ [extracellular] + 3 ADP [cytosol] ⇌ 3 H2O [cytosol] + 3 ATP [cytosol] + 11 H+ [cytosol]

3. cobalt (Co+2) transport via diffusion (extracellular to periplasm) (rxn08241_c)
   Co2+ [extracellular] ⇌ Co2+ [cytosol]

4. calcium efflux  via ABC system (rxn05513_c), EC 3.6.3.-, 3.6.3.8, 7.2.2.h
   H2O [extracellular] + Ca2+ [extracellular] + ATP [cytosol] ⇌ Ca2+ [cytosol] + ADP [cytosol] + Phosphate [cytosol] + H+ [cytosol]

5. Pyridoxine active transporter (COG3601_c)
   Pyridoxol [extracellular] + H2O [cytosol] + ATP [cytosol] → ADP [cytosol] + Phosphate [cytosol] + H+ [cytosol] + Pyridoxol [cytosol]

6. Cotransport of L-methionine and H+ (rxn47471_c)
   2 L-Methionine [extracellular] + 2 H+ [extracellular] ⇌ 2 L-Methionine [cytosol] + 2 H+ [cytosol]

7. Cotransport of L-leucine and H+ (rxn46214_c)
   2 L-Leucine [extracellular] + 2 H+ [extracellular] ⇌ 2 H+ [cytosol] + 2 L-Leucine [cytosol]

8. D-Glucose 6-phosphate transport via proton symport (rxn12575_c)
   D-glucose-6-phosphate [extracellular] + H+ [extracellular] ⇌ H+ [cytosol] + D-glucose-6-phosphate [cytosol]

9. Glucose-6-phosphate transport via phosphate antiport (rxn05563_c)
   D-glucose-6-phosphate [extracellular] + 2 Phosphate [extracellular] ⇌ 2 Phosphate [cytosol] + D-glucose-6-phosphate [cytosol]

10. Nicotinamide Transport (rxn10867_c)
   Nicotinamide [extracellular] ⇌ Nicotinamide [cytosol]

11. TRANS-RXN0-240.cp (rxn29122_c)
   BIOT [extracellular] ⇌ BIOT [cytosol]

12. Chloride/Proton Antiport (rxn08233_c)
   2 Cl- [extracellular] + H+ [extracellular] ⇌ H+ [cytosol] + 2 Cl- [cytosol]

13. Light_rxn_1 (rxn31584_c)
   2 NADPH [cytosol] + O2 [cytosol] + 14 H+ [cytosol] → 2 H2O [extracellular] + 2 NADP [cytosol] + 12 H+ [extracellular]

14. magnesium transport in/out via permease (no H+) (rxn05616_c), EC 1.A.35.-.-
   Mg [extracellular] ⇌ Mg [cytosol]

15. Trithionate Reductase (rxn30531_c)
   Menaquinol 8 [extracellular] + Trithionate [extracellular] ⇌ Menaquinone 8 [cytosol] + Sulfite [cytosol] + H2S2O3 [cytosol]

16. ATP phosphohydrolase (polar-amino-acid-importing) (rxn18579_c), EC 3.6.3.21
   L-Tyrosine [extracellular] + H2O [extracellular] + ATP [cytosol] → ADP [cytosol] + Phosphate [cytosol] + H+ [cytosol] + L-Tyrosine [cytosol]

17. deoxyadenosine transport via diffusion (extracellular to periplasm) (rxn08293_c)
   Deoxyadenosine [extracellular] ⇌ Deoxyadenosine [cytosol]

18. TRANS-RXN-227.cm (rxn29082_c)
   Citrulline [extracellular] ⇌ Citrulline [cytosol]

19. Thiamine Transport Via Abc System (rxn05177_c), EC 7.6.2.p
   Thiamin [extracellular] + H2O [extracellular] + ATP [cytosol] → ADP [cytosol] + Phosphate [cytosol] + H+ [cytosol] + Thiamin [cytosol]

20. deoxycytidine transport via diffusion (extracellular to periplasm) (rxn08317_c)
   Deoxycytidine [extracellular] ⇌ Deoxycytidine [cytosol]

21. tryptophan uptake (rxn05222_c)
   L-Tryptophan [extracellular] ⇌ L-Tryptophan [cytosol]

22. K(+)-Importing Atpase (rxn08762_c), EC 3.6.3.10, 3.6.3.12, 7.2.2.d
   H2O [extracellular] + ATP [cytosol] + K+ [extracellular] ⇌ ADP [cytosol] + Phosphate [cytosol] + H+ [cytosol] + K+ [cytosol]

23. nitrite Reductase (Menaquinole-8, periplasm) (rxn09019_c)
   H+ [extracellular] + Nitrite [extracellular] + 3 Menaquinol 8 [extracellular] → 2 H2O [cytosol] + NH3 [cytosol] + 3 Menaquinone 8 [cytosol]

24. Cotransport of L-phenylalanine and H+ (rxn40745_c)
   2 L-Phenylalanine [extracellular] + 2 H+ [extracellular] ⇌ 2 L-Phenylalanine [cytosol] + 2 H+ [cytosol]

25. Trans-Rxnbwi-115362.Ce.Maizeexp.Val_Val (rxn05245_c)
   L-Valine [extracellular] ⇌ L-Valine [cytosol]

26. Folate Transport (Plasma Membrane) (rxn29888_c)
   Folate [extracellular] ⇌ Folate [cytosol]

27. Cotransport of L-histidine and H+ (rxn44825_c)
   2 H+ [extracellular] + 2 L-Histidine [extracellular] ⇌ 2 H+ [cytosol] + 2 L-Histidine [cytosol]

28. Abc-Type Manganese Permease Complex (rxn05149_c), EC 3.6.3.35, 3.A.1.15.-, 7.2.2.c
   Mn2+ [extracellular] + H2O [extracellular] + ATP [cytosol] ⇌ Mn2+ [cytosol] + ADP [cytosol] + Phosphate [cytosol] + H+ [cytosol]

29. Riboflavin permease (rxn05224_c)
   Riboflavin [extracellular] ⇌ Riboflavin [cytosol]

30. Monosaccharide-Transporting Atpase (rxn05549_c), EC 3.6.3.17
   Thyminose [extracellular] + H2O [extracellular] + ATP [cytosol] → ADP [cytosol] + Phosphate [cytosol] + H+ [cytosol] + Thyminose [cytosol]

31. glucose 1-dehydrogenase (NADP) extracellular (rxn13834_c)
   NADP [cytosol] + D-Glucose [extracellular] ⇌ NADPH [cytosol] + H+ [cytosol] + Gluconolactone [cytosol]

32. Cotransport of L-serine and H+ (rxn42988_c)
   2 L-Serine [extracellular] + 2 H+ [extracellular] ⇌ 2 L-Serine [cytosol] + 2 H+ [cytosol]

33. Cotransport of L-glycine and H+ (rxn42058_c)
   2 Glycine [extracellular] + 2 H+ [extracellular] ⇌ 2 Glycine [cytosol] + 2 H+ [cytosol]

34. L-Lysine Transport Out Via Proton Antiport Reversible (rxn05305_c)
   L-Lysine [extracellular] + H+ [extracellular] ⇌ L-Lysine [cytosol] + H+ [cytosol]

35. Cotransport of L-alanine and H+ (rxn47859_c)
   2 L-Alanine [extracellular] + 2 H+ [extracellular] ⇌ 2 L-Alanine [cytosol] + 2 H+ [cytosol]

36. L-isoleucine transport via diffusion (extracellular to periplasm) (rxn08747_c)
   L-Isoleucine [extracellular] ⇌ L-Isoleucine [cytosol]

37. sodium independent glutamine/arginine exchange (rxn27379_c)
   L-Arginine [extracellular] + L-Glutamine [extracellular] ⇌ L-Arginine [cytosol] + L-Glutamine [cytosol]

38. L-threonine transport via diffusion (extracellular to periplasm) (rxn09307_c)
   L-Threonine [extracellular] ⇌ L-Threonine [cytosol]

39. Trans-Rxnbwi-115362.Ce.Maizeexp.Asn_Asn (rxn05220_c)
   L-Asparagine [extracellular] ⇌ L-Asparagine [cytosol]

40. Cotransport of L-cysteine and H+ (rxn47074_c)
   2 H+ [extracellular] + 2 L-Cysteine [extracellular] ⇌ 2 H+ [cytosol] + 2 L-Cysteine [cytosol]